One subsystem of The Consensus Genome-Scale Metabolic Model of Yeast (hongzhonglu/digital_cell_course), a genome-scale metabolic model of Saccharomyces cerevisiae S288C: 14 reactions and 12 genes.

- hydrogen cyanide + thiosulfate <=> 2 H+ + sulphite + thiocyanate in the mitochondrion. thiosulfate:cyanide sulfurtranserase (EC 2.8.1.1, 2.8.1.-), encoded by TUM1 or RDL1 or RDL2. added after new annotation (PR #142) | MetaNetX ID curated (PR #220) | model.S(606,3687) curated (PR #222)
- H2O + NAD + hypotaurine => H+ + NADH + taurine in the cytoplasm. hypotaurine:NAD+ oxidoreductase (EC 1.8.1.3), no gene assigned. added after the Biolog update (PR #149); rhea:17385;cysteamine S-phosphate_P Source
- 2-oxoglutarate + oxygen + taurine => aminoacetaldehyde + CO2 + H+ + succinate + sulphite in the cytoplasm. taurine dioxygenase (EC 1.14.11.-), encoded by JLP1. PMID 10482536.
- 2-oxoglutarate + oxygen + alkanesulfonate <=> aminoacetaldehyde + CO2 + succinate + sulphite in the cytoplasm. alkanesulfonate dioxygenase, encoded by JLP1. Sulfur volatiles curation (PR #296)
- 4 H+ + 3 NADPH + sulphite => 3 H2O + hydrogen sulfide + 3 NADP(+) in the cytoplasm. sulfite reductase (NADPH2) (EC 1.8.1.2), encoded by MET10 and MET5. model.S(601,786) curated (PR #222)
- hydrogen sulfide + 2 oxygen => H+ + sulphate in the cytoplasm. Hydrogen sulfide oxidation, no gene assigned. added after the Biolog update (PR #149); general sulfur metabolism_S Source
- ADP + H+ + sulphate => 5'-adenylyl sulfate + phosphate in the cytoplasm. sulfate adenylyltransferase (ADP) (EC 2.7.7.5, 2.7.7.53), encoded by APA1. PMID 2556364.
- 5'-adenylyl sulfate + ATP => 3'-phospho-5'-adenylyl sulfate + ADP + H+ in the cytoplasm. adenylyl-sulfate kinase (EC 2.7.1.25), encoded by MET14. PMID 1654509.
- 3'-phospho-5'-adenylyl sulfate + TRX1 => adenosine 3',5'-bismonophosphate + H+ + sulphite + TRX1 disulphide in the cytoplasm. phosphoadenylyl-sulfate reductase (thioredoxin) (EC 1.8.4.8), encoded by (TRX2 and MET16) or (TRX1 and MET16). PMID 2203779. model.S(601,680) curated (PR #222)
- adenosine 3',5'-bismonophosphate + H2O => AMP + phosphate in the cytoplasm. 3',5'-bisphosphate nucleotidase (EC 3.1.3.7), encoded by MET22. PMID 7809627.
- TRX1 + 3-mercaptopyruvate <=> hydrogen sulfide + pyruvate + TRX1 disulphide in the cytoplasm. 3-mercaptopyruvate sulfurtransferase (EC 2.8.1.2), encoded by TUM1. Sulfur volatiles curation (PR #296)
- H2O + trithionate <=> sulphate + thiosulfate in the cytoplasm. trithionate thiosulfohydrolase (EC 3.12.1.1), no gene assigned. Sulfur volatiles curation (PR #296)
- FMNH2 + oxygen + 2-hydroxyethane-1-sulfonate => FMN + glycolaldehyde + 2 H+ + H2O + sulphite in the cytoplasm. FMNH2-dependent alkanesulfonate monooxygenase (EC 1.14.14.5), no gene assigned. added after the Biolog update (PR #149); rhea:29715;2-hydroxyethane-1-sulfonate_S Source | model.S(601,3793) curated (PR #222)
- 2-oxoglutarate + L-cysteine <=> L-glutamate + 3-mercaptopyruvate in the cytoplasm. L-cysteine:2-oxoglutarate aminotransferase (EC 2.6.1.1), no gene assigned. Sulfur volatiles curation (PR #296)

Subsystem: Sulfur metabolism